One subsystem of v4.1.2 (Halion1/dFBA-Y.lipo), a genome-scale metabolic model of Yarrowia lipolytica: 68 reactions and 49 genes.

1. 3-methyl-2-oxobutanoate decarboxylase, EC 4.1.1.-, 4.1.1.1, 4.1.1.43, 4.1.1.74
   3-methyl-2-oxobutanoate + H+ → CO2 + isobutyraldehyde  (cytoplasm)
   Genes: YALI0D06930g or YALI0D10131g
   Evidence: PMID 12902239

2. aldehyde dehydrogenase (isobutyl alcohol, NAD), EC 1.1.1.-, 1.1.1.1, 1.1.1.284
   H+ + isobutyraldehyde + NADH → isobutanol + NAD  (cytoplasm)
   Genes: YALI0A15147g or YALI0A16379g or YALI0D25630g or YALI0E07766g or YALI0E17787g or YALI0F09603g
   Evidence: PMID 12702265
   Note: Reaction included due to orthology with S. cerevisiae gene, added by getModelFromHomology

3. 3-methyl-2-oxopentanoate decarboxylase, EC 4.1.1.-, 4.1.1.1, 4.1.1.43, 4.1.1.74
   (S)-3-methyl-2-oxopentanoate + H+ → 2-methylbutanal + CO2  (cytoplasm)
   Genes: YALI0D06930g or YALI0D10131g
   Evidence: PMID 12902239

4. aldehyde dehydrogenase (2-methylbutanol, NAD), EC 1.1.1.-, 1.1.1.1, 1.1.1.284
   2-methylbutanal + H+ + NADH → 2-methylbutanol + NAD  (cytoplasm)
   Genes: YALI0A15147g or YALI0A16379g or YALI0D25630g or YALI0E07766g or YALI0E17787g or YALI0F09603g
   Evidence: PMID 12702265
   Note: Reaction included due to orthology with S. cerevisiae gene, added by getModelFromHomology

5. aldehyde dehydrogenase (2-methylbutanol, NADP), EC 1.1.1.-, 1.1.1.2
   2-methylbutanal + H+ + NADPH → 2-methylbutanol + NADP(+)  (cytoplasm)
   Genes: YALI0A15906g or YALI0B07117g or YALI0B21780g or YALI0C09119g or YALI0C13508g or YALI0D04092g or YALI0E18348g or YALI0F06974g or YALI0F18590g
   Evidence: PMID 12210903, 12423374
   Note: Reaction included due to bidirectional BLAST with S. cerevisiae gene, added by getModelFromHomology

6. aldehyde dehydrogenase (acetaldehyde, NADP), EC 1.2.1.4
   acetaldehyde + H2O + NADP(+) → acetate + 2 H+ + NADPH  (cytoplasm)
   Genes: YALI0C03025g or YALI0D07942g or YALI0E00264g or YALI0F04444g
   Evidence: PMID 15256563
   Note: Reaction included due to orthology with S. cerevisiae gene, added by getModelFromHomology

7. acetyl-CoA synthetase, EC 6.2.1.1
   acetate + ATP + CoA → acetyl-CoA + AMP + diphosphate  (cytoplasm)
   Genes: YALI0F05962g
   Evidence: PMID 8910545
   Note: Reaction included due to bidirectional BLAST with S. cerevisiae gene, added by getModelFromHomology

8. aldehyde dehydrogenase (indole-3-acetaldehyde, NADP), EC 1.2.1.4
   H2O + indol-3-ylacetaldehyde + NADP(+) → 2 H+ + indole-3-acetate + NADPH  (cytoplasm)
   Genes: YALI0C03025g or YALI0D07942g or YALI0E00264g or YALI0F04444g
   Note: Reaction included due to orthology with S. cerevisiae gene, added by getModelFromHomology

9. 4-methyl-2-oxopentanoate decarboxylase, EC 4.1.1.-
   4-methyl-2-oxopentanoate + H+ → 3-methylbutanal + CO2  (cytoplasm)
   Genes: YALI0D10131g
   Evidence: PMID 12902239
   Note: Reaction included due to bidirectional BLAST with S. cerevisiae gene, added by getModelFromHomology

10. aldehyde dehydrogenase (isoamyl alcohol, NAD), EC 1.1.1.-, 1.1.1.1, 1.1.1.284
   3-methylbutanal + H+ + NADH → isoamylol + NAD  (cytoplasm)
   Genes: YALI0A15147g or YALI0A16379g or YALI0D25630g or YALI0E07766g or YALI0E17787g or YALI0F09603g
   Evidence: PMID 12702265
   Note: Reaction included due to orthology with S. cerevisiae gene, added by getModelFromHomology

11. acetyl-CoA synthetase nuclear, EC 6.2.1.1
   ATP + CoA + acetate → acetyl-CoA + AMP + diphosphate  (nucleus)
   Genes: YALI0F05962g
   Evidence: PMID 16857587
   Note: Reaction included due to bidirectional BLAST with S. cerevisiae gene, added by getModelFromHomology

12. mitochondrial alcohol dehydrogenase, EC 1.1.1.1
   acetaldehyde + H+ + NADH → ethanol + NAD  (mitochondrion)
   Genes: YALI0A15147g or YALI0A16379g or YALI0D25630g or YALI0E07766g or YALI0E17787g
   Evidence: PMID 12499363
   Note: Reaction included due to orthology with S. cerevisiae gene, added by getModelFromHomology

13. aldehyde dehydrogenase (2-methylbutanol, NAD), EC 1.1.1.1
   2-methylbutanal + H+ + NADH → 2-methylbutanol + NAD  (mitochondrion)
   Genes: YALI0A15147g or YALI0A16379g or YALI0D25630g or YALI0E07766g or YALI0E17787g
   Evidence: PMID 12499363
   Note: Reaction included due to orthology with S. cerevisiae gene, added by getModelFromHomology

14. aldehyde dehydrogenase (2-phenylethanol, NAD), EC 1.1.1.-, 1.1.1.1, 1.1.1.284
   H+ + NADH + phenylacetaldehyde → 2-phenylethanol + NAD  (cytoplasm)
   Genes: YALI0A15147g or YALI0A16379g or YALI0D25630g or YALI0E07766g or YALI0E17787g or YALI0F09603g
   Evidence: PMID 12702265
   Note: Reaction included due to orthology with S. cerevisiae gene, added by getModelFromHomology

15. aldehyde dehydrogenase (2-phenylethanol, NAD), EC 1.1.1.1
   H+ + NADH + phenylacetaldehyde → 2-phenylethanol + NAD  (mitochondrion)
   Genes: YALI0A15147g or YALI0A16379g or YALI0D25630g or YALI0E07766g or YALI0E17787g
   Evidence: PMID 12499363
   Note: Reaction included due to orthology with S. cerevisiae gene, added by getModelFromHomology

16. aldehyde dehydrogenase (3-aminopropanal, NAD), EC 1.2.1.3
   H2O + NAD + 3-aminopropanal → beta-alanine + 2 H+ + NADH  (cytoplasm)
   Genes: YALI0C03025g or YALI0D07942g or YALI0E00264g or YALI0F04444g
   Evidence: PMID 12586697
   Note: Reaction included due to bidirectional BLAST with S. cerevisiae gene, added by getModelFromHomology

17. aldehyde dehydrogenase (acetylaldehyde, NAD), EC 1.2.1.5
   acetaldehyde + H2O + NAD → acetate + 2 H+ + NADH  (mitochondrion)
   Genes: YALI0C03025g or YALI0D07942g or YALI0E00264g or YALI0F04444g
   Evidence: PMID 15256563
   Note: Reaction included due to orthology with S. cerevisiae gene, added by getModelFromHomology

18. acetyl-CoA synthetase, EC 6.2.1.1
   acetate + ATP + CoA → acetyl-CoA + AMP + diphosphate  (mitochondrion)
   Genes: YALI0F05962g
   Note: Reaction included due to bidirectional BLAST with S. cerevisiae gene, added by getModelFromHomology

19. aldehyde dehydrogenase (acetylaldehyde, NADP), EC 1.2.1.5
   acetaldehyde + H2O + NADP(+) → acetate + 2 H+ + NADPH  (mitochondrion)
   Genes: YALI0C03025g or YALI0D07942g or YALI0E00264g or YALI0F04444g
   Evidence: PMID 15256563
   Note: Reaction included due to orthology with S. cerevisiae gene, added by getModelFromHomology

20. aldehyde dehydrogenase (indole-3-acetaldehyde, NAD), EC 1.2.1.5
   H2O + indol-3-ylacetaldehyde + NAD → 2 H+ + indole-3-acetate + NADH  (mitochondrion)
   Genes: YALI0C03025g or YALI0D07942g or YALI0E00264g or YALI0F04444g
   Note: Reaction included due to orthology with S. cerevisiae gene, added by getModelFromHomology

21. aldehyde dehydrogenase (indole-3-acetaldehyde, NADP), EC 1.2.1.5
   H2O + indol-3-ylacetaldehyde + NADP(+) → 2 H+ + indole-3-acetate + NADPH  (mitochondrion)
   Genes: YALI0C03025g or YALI0D07942g or YALI0E00264g or YALI0F04444g
   Evidence: PMID 9675847
   Note: Reaction included due to orthology with S. cerevisiae gene, added by getModelFromHomology

22. aldehyde dehydrogenase (isoamyl alcohol, NAD), EC 1.1.1.1
   3-methylbutanal + H+ + NADH → isoamylol + NAD  (mitochondrion)
   Genes: YALI0A15147g or YALI0A16379g or YALI0D25630g or YALI0E07766g or YALI0E17787g
   Evidence: PMID 12499363
   Note: Reaction included due to orthology with S. cerevisiae gene, added by getModelFromHomology

23. aldehyde dehydrogenase (isobutyl alcohol, NAD), EC 1.1.1.1
   H+ + isobutyraldehyde + NADH → isobutanol + NAD  (mitochondrion)
   Genes: YALI0A15147g or YALI0A16379g or YALI0D25630g or YALI0E07766g or YALI0E17787g
   Evidence: PMID 12499363
   Note: Reaction included due to orthology with S. cerevisiae gene, added by getModelFromHomology

24. aldehyde dehydrogenase (phenylacetaldehyde, NAD), EC 1.2.1.3
   H2O + NAD + phenylacetaldehyde → 2 H+ + NADH + phenylacetic acid  (cytoplasm)
   Genes: YALI0C03025g or YALI0D07942g or YALI0E00264g or YALI0F04444g
   Evidence: PMID 8801420
   Note: Reaction included due to bidirectional BLAST with S. cerevisiae gene, added by getModelFromHomology

25. aldehyde dehydrogenase (tryptophol, NAD), EC 1.1.1.1
   H+ + indol-3-ylacetaldehyde + NADH → NAD + tryptophol  (mitochondrion)
   Genes: YALI0A15147g or YALI0A16379g or YALI0D25630g or YALI0E07766g or YALI0E17787g
   Evidence: PMID 12499363
   Note: Reaction included due to orthology with S. cerevisiae gene, added by getModelFromHomology

26. Aminobutyraldehyde dehydrogenase, EC 1.2.1.5
   4-aminobutanal + H2O + NAD → gamma-aminobutyrate + 2 H+ + NADH  (mitochondrion)
   Genes: YALI0C03025g or YALI0D07942g or YALI0E00264g or YALI0F04444g

27. D-fructose 1-phosphate D-glyceraldehyde-3-phosphate-lyase, EC 4.1.2.13
   D-fructose 1-phosphate ⇌ D-glyceraldehyde + dihydroxyacetone phosphate  (cytoplasm)
   Genes: YALI0E26004g
   Note: Reaction included due to orthology and bidirectional BLAST with S. cerevisiae gene, added by getModelFromHomology

28. fructose-bisphosphate aldolase, EC 4.1.2.13
   D-fructose 1,6-bisphosphate ⇌ dihydroxyacetone phosphate + glyceraldehyde 3-phosphate  (cytoplasm)
   Genes: YALI0E26004g
   Evidence: PMID 8435847
   Note: Reaction included due to orthology and bidirectional BLAST with S. cerevisiae gene, added by getModelFromHomology

29. sedoheptulose 1,7-bisphosphate D-glyceraldehyde-3-phosphate-lyase, EC 4.1.2.13
   sedoheptulose 1,7-bisphosphate ⇌ D-erythrose 4-phosphate + dihydroxyacetone phosphate  (cytoplasm)
   Genes: YALI0E26004g
   Note: Reaction included due to orthology and bidirectional BLAST with S. cerevisiae gene, added by getModelFromHomology

30. triose-phosphate isomerase, EC 5.3.1.1
   dihydroxyacetone phosphate ⇌ glyceraldehyde 3-phosphate  (cytoplasm)
   Genes: YALI0F05214g
   Evidence: PMID 6759603
   Note: Reaction included due to orthology and bidirectional BLAST with S. cerevisiae gene, added by getModelFromHomology

31. glyceraldehyde-3-phosphate dehydrogenase, EC 1.2.1.12
   glyceraldehyde 3-phosphate + NAD + phosphate ⇌ 1,3-bisphospho-D-glycerate + H+ + NADH  (cytoplasm)
   Genes: YALI0C06369g
   Evidence: PMID 3905788
   Note: Reaction included due to orthology and bidirectional BLAST with S. cerevisiae gene, added by getModelFromHomology

32. diphosphoglyceromutase, EC 5.4.2.11
   1,3-bisphospho-D-glycerate ⇌ 2,3-bisphospho-D-glyceric acid + H+  (cytoplasm)
   Genes: YALI0B02728g
   Evidence: PMID 6313356
   Note: Reaction included due to orthology and bidirectional BLAST with S. cerevisiae gene, added by getModelFromHomology

33. phosphoglycerate kinase, EC 2.7.2.3
   1,3-bisphospho-D-glycerate + ADP ⇌ 3-phosphoglycerate + ATP  (cytoplasm)
   Genes: YALI0D12400g
   Evidence: PMID 6347186
   Note: Reaction included due to bidirectional BLAST with S. cerevisiae gene, added by getModelFromHomology

34. phosphoglycerate mutase, EC 5.4.2.11
   3-phosphoglycerate ⇌ 2-phospho-D-glyceric acid  (cytoplasm)
   Genes: YALI0B02728g
   Evidence: PMID 3033435
   Note: Reaction included due to orthology and bidirectional BLAST with S. cerevisiae gene, added by getModelFromHomology

35. enolase, EC 4.2.1.11
   2-phospho-D-glyceric acid ⇌ H2O + phosphoenolpyruvate  (cytoplasm)
   Genes: YALI0F16819g
   Evidence: PMID 7520111
   Note: Reaction included due to orthology and bidirectional BLAST with S. cerevisiae gene, added by getModelFromHomology

36. pyruvate kinase, EC 2.7.1.40
   ADP + H+ + phosphoenolpyruvate → ATP + pyruvate  (cytoplasm)
   Genes: YALI0F09185g
   Evidence: PMID 6185493
   Note: Reaction included due to orthology and bidirectional BLAST with S. cerevisiae gene, added by getModelFromHomology

37. pyruvate decarboxylase, EC 4.1.1.-, 4.1.1.1, 4.1.1.43, 4.1.1.74
   H+ + pyruvate → acetaldehyde + CO2  (cytoplasm)
   Genes: YALI0D06930g or YALI0D10131g

38. acetaldehyde condensation, EC 4.1.1.-, 4.1.1.1, 4.1.1.43, 4.1.1.74
   2 acetaldehyde → (R)-acetoin  (cytoplasm)
   Genes: YALI0D06930g or YALI0D10131g
   Evidence: PMID 12902239

39. pyruvate decarboxylase (acetoin-forming), EC 4.1.1.-, 4.1.1.1, 4.1.1.43, 4.1.1.74
   acetaldehyde + H+ + pyruvate → (R)-acetoin + CO2  (cytoplasm)
   Genes: YALI0D06930g or YALI0D10131g
   Evidence: PMID 12902239

40. alcohol dehydrogenase, (acetaldehyde to ethanol), EC 1.1.1.1
   acetaldehyde + H+ + NADH → ethanol + NAD  (cytoplasm)
   Genes: YALI0A15147g or YALI0A16379g or YALI0D25630g or YALI0E07766g or YALI0E17787g
   Evidence: PMID 12499363

41. alcohol dehydrogenase (ethanol to acetaldehyde), EC 1.1.1.1
   ethanol + NAD → acetaldehyde + H+ + NADH  (cytoplasm)
   Genes: YALI0A15147g or YALI0A16379g or YALI0D25630g or YALI0E07766g or YALI0E17787g
   Evidence: PMID 12702265
   Note: Reaction included due to orthology with S. cerevisiae gene, added by getModelFromHomology

42. acetaldehyde dehydrogenase, EC 1.2.1.3
   acetaldehyde + H2O + NAD → acetate + H+ + NADH  (cytoplasm)
   Genes: YALI0C03025g or YALI0D07942g or YALI0E00264g or YALI0F04444g
   Note: Reaction included due to bidirectional BLAST with S. cerevisiae gene, added by getModelFromHomology

43. formaldehyde dehydrogenase, EC 1.1.1.-, 1.1.1.1, 1.1.1.284
   formaldehyde + glutathione + NAD → H+ + NADH + S-formylglutathione  (cytoplasm)
   Genes: YALI0F09603g
   Note: Reaction included due to orthology and bidirectional BLAST with S. cerevisiae gene, added by getModelFromHomology

44. glycine cleavage system, EC 1.4.4.2, 1.8.1.4, 2.1.2.10
   L-glycine + NAD + THF → 5,10-methylenetetrahydrofolate + ammonium + CO2 + NADH  (mitochondrion)
   Genes: YALI0E00242g and YALI0F02849g and YALI0D20768g and YALI0A09856g
   Note: Reaction included due to orthology and bidirectional BLAST with S. cerevisiae gene, added by getModelFromHomology, manual curated grRules

45. hexokinase (D-fructose:ATP), EC 2.7.1.1
   ATP + D-fructose → ADP + D-fructose 6-phosphate + H+  (cytoplasm)
   Genes: YALI0B22308g
   Note: Reaction included due to bidirectional BLAST with S. cerevisiae gene, added by getModelFromHomology

46. glucose-6-phosphate isomerase, EC 5.3.1.9
   D-glucose 6-phosphate ⇌ D-fructose 6-phosphate  (cytoplasm)
   Genes: YALI0F07711g
   Evidence: PMID 8435847
   Note: Reaction included due to orthology and bidirectional BLAST with S. cerevisiae gene, added by getModelFromHomology

47. phosphofructokinase, EC 2.7.1.11
   ATP + D-fructose 6-phosphate → ADP + D-fructose 1,6-bisphosphate + H+  (cytoplasm)
   Genes: YALI0D16357g and YALI0D16357g
   Evidence: PMID 3007939
   Note: Reaction included due to bidirectional BLAST with S. cerevisiae gene, added by getModelFromHomology

48. fructose-bisphosphatase, EC 3.1.3.11
   D-fructose 1,6-bisphosphate + H2O → D-fructose 6-phosphate + phosphate  (cytoplasm)
   Genes: YALI0A15972g
   Note: Reaction included due to orthology and bidirectional BLAST with S. cerevisiae gene, added by getModelFromHomology

49. hexokinase (D-glucose:ATP), EC 2.7.1.1, 2.7.1.2
   ATP + D-glucose → ADP + D-glucose 6-phosphate + H+  (cytoplasm)
   Genes: YALI0B22308g or YALI0E15488g
   Evidence: PMID 6394965
   Note: Reaction included due to bidirectional BLAST with S. cerevisiae gene, added by getModelFromHomology

50. phosphoglucomutase, EC 5.4.2.2
   D-glucose 6-phosphate ⇌ D-glucose 1-phosphate  (cytoplasm)
   Genes: YALI0E02090g
   Evidence: PMID 18042468, 8119301
   Note: Reaction included due to orthology and bidirectional BLAST with S. cerevisiae gene, added by getModelFromHomology

51. hexokinase (D-mannose:ATP), EC 2.7.1.1
   ATP + D-mannose → ADP + D-mannose 6-phosphate + H+  (cytoplasm)
   Genes: YALI0B22308g
   Note: Reaction included due to bidirectional BLAST with S. cerevisiae gene, added by getModelFromHomology

52. indole-3-pyruvate decarboxylase, EC 4.1.1.-, 4.1.1.1, 4.1.1.43, 4.1.1.74
   H+ + indole-3-pyruvate → CO2 + indol-3-ylacetaldehyde  (cytoplasm)
   Genes: YALI0D06930g or YALI0D10131g
   Evidence: PMID 12902239

53. aldehyde dehydrogenase (tryptophol, NAD), EC 1.1.1.-, 1.1.1.1, 1.1.1.284
   H+ + indol-3-ylacetaldehyde + NADH → NAD + tryptophol  (cytoplasm)
   Genes: YALI0A15147g or YALI0A16379g or YALI0D25630g or YALI0E07766g or YALI0E17787g or YALI0F09603g
   Evidence: PMID 12702265
   Note: Reaction included due to orthology with S. cerevisiae gene, added by getModelFromHomology

54. phosphoenolpyruvate carboxykinase, EC 4.1.1.49
   ATP + oxaloacetate → ADP + CO2 + phosphoenolpyruvate  (cytoplasm)
   Genes: YALI0C16995g
   Note: Reaction included due to orthology and bidirectional BLAST with S. cerevisiae gene, added by getModelFromHomology

55. phosphopentomutase, EC 5.4.2.2, 5.4.2.7
   alpha-D-ribose 1-phosphate ⇌ ribose-5-phosphate  (cytoplasm)
   Genes: YALI0E02090g or YALI0E02244g
   Note: Reaction included due to orthology and bidirectional BLAST with S. cerevisiae gene, added by getModelFromHomology

56. pyruvate dehydrogenase, EC 1.2.4.1, 1.8.1.4, 2.3.1.12
   CoA + NAD + pyruvate → acetyl-CoA + CO2 + NADH  (mitochondrion)
   Genes: YALI0E27005g and YALI0F20702g and YALI0D20768g and YALI0B09845g and YALI0D23683g
   Evidence: PMID 8433986
   Note: Reaction included due to orthology and bidirectional BLAST with S. cerevisiae gene, added by getModelFromHomology, manual curated grRules

57. tetrahydrofolate aminomethyltransferase, EC 1.4.4.2, 1.8.1.4, 2.1.2.10
   5,10-methenyl-THF + H2O → 5-formyltetrahydrofolic acid + H+  (mitochondrion)
   Genes: YALI0E00242g and YALI0F02849g and YALI0D20768g and YALI0A09856g
   Note: Reaction included due to orthology and bidirectional BLAST with S. cerevisiae gene, added by getModelFromHomology, manual curated grRules

58. UDPglucose 4-epimerase, EC 5.1.3.2, 5.1.3.3
   UDP-D-glucose ⇌ UDP-D-galactose  (cytoplasm)
   Genes: YALI0E26829g
   Note: Reaction included due to orthology and bidirectional BLAST with S. cerevisiae gene, added by getModelFromHomology

59. glycine-cleavage complex (lipoamide), EC 1.4.4.2, 1.8.1.4, 2.1.2.10
   H+ + L-glycine + lipoamide → CO2 + S(8)-aminomethyldihydrolipoamide  (mitochondrion)
   Genes: YALI0E00242g and YALI0F02849g and YALI0D20768g and YALI0A09856g
   Note: Reaction included due to orthology and bidirectional BLAST with S. cerevisiae gene, added by getModelFromHomology, manual curated grRules

60. glycine-cleavage system (lipoamide), EC 1.4.4.2, 1.8.1.4, 2.1.2.10
   S(8)-aminomethyldihydrolipoamide + THF → 5,10-methylenetetrahydrofolate + ammonium + dihydrolipoamide  (mitochondrion)
   Genes: YALI0E00242g and YALI0F02849g and YALI0D20768g and YALI0A09856g
   Note: Reaction included due to orthology and bidirectional BLAST with S. cerevisiae gene, added by getModelFromHomology, manual curated grRules

61. glycine-cleavage complex (lipoamide), EC 1.2.4.2, 1.4.4.2, 1.8.1.4, 2.1.2.10, 2.3.1.61
   dihydrolipoamide + NAD → H+ + lipoamide + NADH  (mitochondrion)
   Genes: YALI0E00242g and YALI0F02849g and YALI0D20768g and YALI0A09856g
   Note: Reaction included due to orthology and bidirectional BLAST with S. cerevisiae gene, added by getModelFromHomology, manual curated grRules

62. oxoglutarate dehydrogenase (lipoamide), EC 1.2.4.2, 1.8.1.4, 2.3.1.61
   2-oxoglutarate + H+ + lipoamide → CO2 + S(8)-succinyldihydrolipoamide  (mitochondrion)
   Genes: YALI0E16929g and YALI0D20768g and YALI0E33517g
   Evidence: PMID 10224250
   Note: Reaction included due to bidirectional BLAST with S. cerevisiae gene, added by getModelFromHomology

63. oxoglutarate dehydrogenase (dihydrolipoamide S-succinyltransferase), EC 1.2.4.2, 1.8.1.4, 2.3.1.61
   CoA + S(8)-succinyldihydrolipoamide → dihydrolipoamide + succinyl-CoA  (mitochondrion)
   Genes: YALI0E16929g and YALI0D20768g and YALI0E33517g
   Evidence: PMID 2178788
   Note: Reaction included due to bidirectional BLAST with S. cerevisiae gene, added by getModelFromHomology

64. glycine-cleavage complex (lipoylprotein), EC 1.4.4.2, 1.8.1.4, 2.1.2.10
   H+ + L-glycine + lipoylprotein → CO2 + S(8)-aminomethyldihydrolipoylprotein  (mitochondrion)
   Genes: YALI0E00242g and YALI0F02849g and YALI0D20768g and YALI0A09856g
   Note: Reaction included due to orthology and bidirectional BLAST with S. cerevisiae gene, added by getModelFromHomology, manual curated grRules

65. glycine-cleavage complex (lipoylprotein), EC 1.4.4.2, 1.8.1.4, 2.1.2.10
   S(8)-aminomethyldihydrolipoylprotein + THF → 5,10-methylenetetrahydrofolate + ammonium + dihydrolipoylprotein  (mitochondrion)
   Genes: YALI0E00242g and YALI0F02849g and YALI0D20768g and YALI0A09856g
   Note: Reaction included due to orthology and bidirectional BLAST with S. cerevisiae gene, added by getModelFromHomology, manual curated grRules

66. glycine-cleavage complex (lipoylprotein), EC 1.4.4.2, 1.8.1.4, 2.1.2.10
   dihydrolipoylprotein + NAD → H+ + lipoylprotein + NADH  (mitochondrion)
   Genes: YALI0E00242g and YALI0F02849g and YALI0D20768g and YALI0A09856g
   Note: Reaction included due to orthology and bidirectional BLAST with S. cerevisiae gene, added by getModelFromHomology, manual curated grRules

67. phosphofructokinase (s7p), EC 2.7.1.11
   ATP + sedoheptulose 7-phosphate → ADP + H+ + sedoheptulose 1,7-bisphosphate  (cytoplasm)
   Genes: YALI0D16357g and YALI0D16357g
   Note: Reaction included due to bidirectional BLAST with S. cerevisiae gene, added by getModelFromHomology

68. sedoheptulose bisphosphatase, EC 3.1.3.37
   sedoheptulose 1,7-bisphosphate → phosphate + sedoheptulose 7-phosphate  (cytoplasm)
   Genes: YALI0D09229g
   Evidence: PMID 21663798, 22672422
   Note: Reaction included due to orthology and bidirectional BLAST with S. cerevisiae gene, added by getModelFromHomology

Genes: YALI0D06930g, YALI0D10131g, YALI0F05962g, YALI0A15147g, YALI0A16379g, YALI0D25630g, YALI0E07766g, YALI0E17787g, YALI0F09603g, YALI0A15906g, YALI0B07117g, YALI0B21780g, YALI0C09119g, YALI0C13508g, YALI0D04092g, YALI0E18348g, YALI0F06974g, YALI0F18590g, YALI0C03025g, YALI0D07942g, YALI0E00264g, YALI0F04444g, YALI0E26004g, YALI0B02728g, YALI0F16819g, YALI0A15972g, YALI0F07711g, YALI0C06369g, YALI0E00242g, YALI0F02849g, YALI0D20768g, YALI0A09856g, YALI0B22308g, YALI0E15488g, YALI0E16929g, YALI0E33517g, YALI0C16995g, YALI0D16357g, YALI0E02090g, YALI0D12400g, YALI0E02244g, YALI0E27005g, YALI0F20702g, YALI0B09845g, YALI0D23683g, YALI0F09185g, YALI0F05214g, YALI0E26829g, YALI0D09229g

Subsystem: Gluconeogenesis